Transport, mitochondrion in Yarrowia lipolytica CLIB122
Subsystem of blankName (bioengtaltech/eciYali5-GEM), a genome-scale metabolic model of Yarrowia lipolytica CLIB122. It holds 157 reactions.

1. ADP/ATP transporter (1110)
   ADP [cytoplasm] + ATP [mitochondrion] => ATP [cytoplasm] + ADP [mitochondrion]

2. ADP/ATP transporter (reversible) (1110_REV)
   ATP [cytoplasm] + ADP [mitochondrion] => ADP [cytoplasm] + ATP [mitochondrion]

3. carnithine-acetylcarnithine carrier (1120)
   O-acetylcarnitine [cytoplasm] + (R)-carnitine [mitochondrion] => (R)-carnitine [cytoplasm] + O-acetylcarnitine [mitochondrion]

4. coenzyme A transport (1129)
   CoA [cytoplasm] => CoA [mitochondrion]

5. fadH2 transport (1151)
   FADH2 [mitochondrion] => FADH2 [cytoplasm]

6. iron (II) transport (1179)
   iron [cytoplasm] => iron [mitochondrion]

7. NAD transport (1229)
   NAD [cytoplasm] => NAD [mitochondrion]

8. NAD transport (1230)
   dAMP [mitochondrion] + NAD [cytoplasm] => NAD [mitochondrion] + dAMP [cytoplasm]

9. NAD transport (1231)
   NAD [cytoplasm] + AMP [mitochondrion] => NAD [mitochondrion] + AMP [cytoplasm]

10. NAD transport (1232)
   dGMP [mitochondrion] + NAD [cytoplasm] => NAD [mitochondrion] + dGMP [cytoplasm]

11. succinate transport (1264)
   succinate [cytoplasm] + phosphate [mitochondrion] => phosphate [cytoplasm] + succinate [mitochondrion]

12. succinate-fumarate transport (1265)
   fumarate [mitochondrion] + succinate [cytoplasm] => fumarate [cytoplasm] + succinate [mitochondrion]

13. thiamine diphosphate transport (1269)
   TDP [cytoplasm] => TDP [mitochondrion]

14. asparagine transport (1658)
   L-asparagine [cytoplasm] => L-asparagine [mitochondrion]

15. CO2 transport (1696)
   CO2 [cytoplasm] => CO2 [mitochondrion]

16. CO2 transport (reversible) (1696_REV)
   CO2 [mitochondrion] => CO2 [cytoplasm]

17. formate transport (1794)
   formate [mitochondrion] => formate [cytoplasm]

18. glycine transport (1811)
   L-glycine [cytoplasm] => L-glycine [mitochondrion]

19. guanosine transport (1822)
   guanosine [cytoplasm] => guanosine [mitochondrion]

20. L-histidine transport, mitochondrial (1837)
   L-histidine [cytoplasm] => L-histidine [mitochondrion]

21. L-alanine transport (1874)
   L-alanine [mitochondrion] => L-alanine [cytoplasm]

22. L-carnitine transport (1882)
   (R)-carnitine [mitochondrion] => (R)-carnitine [cytoplasm]

23. L-isoleucine transport (1898)
   L-isoleucine [mitochondrion] => L-isoleucine [cytoplasm]

24. lysine transport (1919)
   L-lysine [cytoplasm] => L-lysine [mitochondrion]

25. methionine transport (1935)
   L-methionine [mitochondrion] => L-methionine [cytoplasm]

26. NH3 transport (1965)
   ammonium [cytoplasm] => ammonium [mitochondrion]

27. NH3 transport (reversible) (1965_REV)
   ammonium [mitochondrion] => ammonium [cytoplasm]

28. O-acetylcarnintine transport into mitochondria (1976)
   O-acetylcarnitine [cytoplasm] => O-acetylcarnitine [mitochondrion]

29. O2 transport (1978)
   oxygen [cytoplasm] => oxygen [mitochondrion]

30. O2 transport (reversible) (1978_REV)
   oxygen [mitochondrion] => oxygen [cytoplasm]

31. phenylalanine transport (2004)
   L-phenylalanine [cytoplasm] => L-phenylalanine [mitochondrion]

32. pyrophosphate transport (2032)
   diphosphate [cytoplasm] => diphosphate [mitochondrion]

33. pyrophosphate transport (reversible) (2032_REV)
   diphosphate [mitochondrion] => diphosphate [cytoplasm]

34. riboflavin transport (2039)
   riboflavin [cytoplasm] => riboflavin [mitochondrion]

35. serine transport (2045)
   L-serine [cytoplasm] => L-serine [mitochondrion]

36. threonine transport (2072)
   L-threonine [cytoplasm] => L-threonine [mitochondrion]

37. tryptophan transport (2082)
   L-tryptophan [cytoplasm] => L-tryptophan [mitochondrion]

38. tyrosine transport (2086)
   L-tyrosine [cytoplasm] => L-tyrosine [mitochondrion]

39. water diffusion (2096)
   H2O [cytoplasm] => H2O [mitochondrion]

40. water diffusion (reversible) (2096_REV)
   H2O [mitochondrion] => H2O [cytoplasm]

41. Leucine transport (yli0030)
   L-leucine [mitochondrion] => L-leucine [cytoplasm]

42. 2-oxoadipate and 2-oxoglutarate transport (1099)
   (S)-malate [cytoplasm] + 2-oxoadipic acid [mitochondrion] => 2-oxoadipic acid [cytoplasm] + (S)-malate [mitochondrion]

43. 2-oxoadipate and 2-oxoglutarate transport (reversible) (1099_REV)
   2-oxoadipic acid [cytoplasm] + (S)-malate [mitochondrion] => (S)-malate [cytoplasm] + 2-oxoadipic acid [mitochondrion]

44. citrate transport (reversible) (1126_REV)
   citrate [mitochondrion] + (S)-malate [cytoplasm] => citrate [cytoplasm] + (S)-malate [mitochondrion]

45. AKG transporter, mitochonrial (reversible) (1112_REV)
   2-oxoglutarate [mitochondrion] + citrate [cytoplasm] => citrate [mitochondrion] + 2-oxoglutarate [cytoplasm]

46. AKG transporter, mitochonrial (1112)
   citrate [mitochondrion] + 2-oxoglutarate [cytoplasm] => 2-oxoglutarate [mitochondrion] + citrate [cytoplasm]

47. oxoglutarate/malate exchange (2132)
   2-oxoglutarate [mitochondrion] + (S)-malate [cytoplasm] => 2-oxoglutarate [cytoplasm] + (S)-malate [mitochondrion]

48. citrate transport (1126)
   citrate [cytoplasm] + (S)-malate [mitochondrion] => citrate [mitochondrion] + (S)-malate [cytoplasm]

49. citrate transport (reversible) (1127_REV)
   phosphoenolpyruvate [cytoplasm] + citrate [mitochondrion] => citrate [cytoplasm] + phosphoenolpyruvate [mitochondrion]

50. citrate transport (1127)
   citrate [cytoplasm] + phosphoenolpyruvate [mitochondrion] => phosphoenolpyruvate [cytoplasm] + citrate [mitochondrion]

51. citrate transport (reversible) (1128_REV)
   citrate [mitochondrion] + isocitrate [cytoplasm] => isocitrate [mitochondrion] + citrate [cytoplasm]

52. citrate transport (1128)
   isocitrate [mitochondrion] + citrate [cytoplasm] => citrate [mitochondrion] + isocitrate [cytoplasm]

53. malate transport (1226)
   (S)-malate [cytoplasm] + phosphate [mitochondrion] => phosphate [cytoplasm] + (S)-malate [mitochondrion]

54. 3-hexaprenyl-4,5-dihydroxybenzoate transport (1100)
   3-hexaprenyl-4,5-dihydroxybenzoic acid [cytoplasm] => 3-hexaprenyl-4,5-dihydroxybenzoic acid [mitochondrion]

55. 3-hexaprenyl-4,5-dihydroxybenzoate transport (reversible) (1100_REV)
   3-hexaprenyl-4,5-dihydroxybenzoic acid [mitochondrion] => 3-hexaprenyl-4,5-dihydroxybenzoic acid [cytoplasm]

56. aspartate transport (1117)
   H+_p+1 [cytoplasm] + L-aspartate [cytoplasm] => H+_p+1 [mitochondrion] + L-aspartate [mitochondrion]

57. aspartate transport (reversible) (1117_REV)
   H+_p+1 [mitochondrion] + L-aspartate [mitochondrion] => H+_p+1 [cytoplasm] + L-aspartate [cytoplasm]

58. CTP transport (1130)
   H+_p+1 [cytoplasm] + CMP [mitochondrion] + CTP [cytoplasm] => CTP [mitochondrion] + H+_p+1 [mitochondrion] + CMP [cytoplasm]

59. CTP/CMP antiport (1131)
   2 H+_p+1 [cytoplasm] + CMP [mitochondrion] + CTP [cytoplasm] => CTP [mitochondrion] + 2 H+_p+1 [mitochondrion] + CMP [cytoplasm]

60. D-lactate transport (1137)
   (R)-lactate [cytoplasm] + H+_p+1 [cytoplasm] => (R)-lactate [mitochondrion] + H+_p+1 [mitochondrion]

61. D-lactate/pyruvate antiport (reversible) (1138_REV)
   pyruvate [cytoplasm] + (R)-lactate [mitochondrion] => (R)-lactate [cytoplasm] + pyruvate [mitochondrion]

62. D-lactate/pyruvate antiport (1138)
   (R)-lactate [cytoplasm] + pyruvate [mitochondrion] => pyruvate [cytoplasm] + (R)-lactate [mitochondrion]

63. pyruvate transport (2034)
   pyruvate [cytoplasm] + H+_p+1 [cytoplasm] => pyruvate [mitochondrion] + H+_p+1 [mitochondrion]

64. GTP/GDP translocase (1175)
   H+_p+1 [cytoplasm] + GDP [mitochondrion] + GTP [cytoplasm] => GTP [mitochondrion] + GDP [cytoplasm] + H+_p+1 [mitochondrion]

65. L-glutamate transport (1194)
   H+_p+1 [cytoplasm] + L-glutamate [cytoplasm] => H+_p+1 [mitochondrion] + L-glutamate [mitochondrion]

66. ornithine transport (1237)
   H+_p+1 [cytoplasm] + ornithine [mitochondrion] => H+_p+1 [mitochondrion] + ornithine [cytoplasm]

67. oxaloacetate transport (1239)
   H+_p+1 [cytoplasm] + oxaloacetate [cytoplasm] => H+_p+1 [mitochondrion] + oxaloacetate [mitochondrion]

68. phosphate transport (1245)
   H+_p+1 [cytoplasm] + phosphate [cytoplasm] => H+_p+1 [mitochondrion] + phosphate [mitochondrion]

69. UTP transport (1275)
   H+_p+1 [cytoplasm] + UMP [mitochondrion] + UTP [cytoplasm] + FMN [mitochondrion] => UTP [mitochondrion] + UMP [cytoplasm] + H+_p+1 [mitochondrion] + FMN [cytoplasm]

70. UTP/UMP antiport (1276)
   2 H+_p+1 [cytoplasm] + UMP [mitochondrion] + UTP [cytoplasm] => UTP [mitochondrion] + UMP [cytoplasm] + 2 H+_p+1 [mitochondrion]

71. arginine transport (1657)
   H+_p+1 [cytoplasm] + L-arginine [cytoplasm] => H+_p+1 [mitochondrion] + L-arginine [mitochondrion]

72. proton leak (2129)
   H+_p+1 [cytoplasm] => H+_p+1 [mitochondrion]

73. aspartate-glutamate transporter (1118)
   L-aspartate [mitochondrion] + L-glutamate [cytoplasm] => L-aspartate [cytoplasm] + L-glutamate [mitochondrion]

74. isopentenyl diphosphate transport (1182)
   isopentenyl diphosphate [cytoplasm] => isopentenyl diphosphate [mitochondrion]

75. isopentenyl diphosphate transport (reversible) (1182_REV)
   isopentenyl diphosphate [mitochondrion] => isopentenyl diphosphate [cytoplasm]

76. L-lactate transport (1206)
   (S)-lactate [cytoplasm] => (S)-lactate [mitochondrion]

77. L-lactate transport (reversible) (1206_REV)
   (S)-lactate [mitochondrion] => (S)-lactate [cytoplasm]

78. pentaprenyl diphosphate transport (1242)
   pentaprenyl diphosphate [cytoplasm] => pentaprenyl diphosphate [mitochondrion]

79. pentaprenyl diphosphate transport (reversible) (1242_REV)
   pentaprenyl diphosphate [mitochondrion] => pentaprenyl diphosphate [cytoplasm]

80. S-adenosyl-L-methionine transport (1256)
   S-adenosyl-L-methionine [cytoplasm] => S-adenosyl-L-methionine [mitochondrion]

81. S-adenosyl-L-methionine transport (reversible) (1256_REV)
   S-adenosyl-L-methionine [mitochondrion] => S-adenosyl-L-methionine [cytoplasm]

82. 2-dehydro-3-deoxy-D-arabino-heptonate7-phohsphate transport (1567)
   7-phospho-2-dehydro-3-deoxy-D-arabino-heptonic acid [cytoplasm] => 7-phospho-2-dehydro-3-deoxy-D-arabino-heptonic acid [mitochondrion]

83. 2-dehydro-3-deoxy-D-arabino-heptonate7-phohsphate transport (reversible) (1567_REV)
   7-phospho-2-dehydro-3-deoxy-D-arabino-heptonic acid [mitochondrion] => 7-phospho-2-dehydro-3-deoxy-D-arabino-heptonic acid [cytoplasm]

84. 2-dehydropantoate transport (1568)
   2-dehydropantoate [cytoplasm] => 2-dehydropantoate [mitochondrion]

85. 2-dehydropantoate transport (reversible) (1568_REV)
   2-dehydropantoate [mitochondrion] => 2-dehydropantoate [cytoplasm]

86. 2-isopropylmalate transport (1574)
   2-isopropylmalate [cytoplasm] => 2-isopropylmalate [mitochondrion]

87. 2-isopropylmalate transport (reversible) (1574_REV)
   2-isopropylmalate [mitochondrion] => 2-isopropylmalate [cytoplasm]

88. 2-oxobutanoate transporter (1585)
   2-oxobutanoate [cytoplasm] => 2-oxobutanoate [mitochondrion]

89. 2-oxobutanoate transporter (reversible) (1585_REV)
   2-oxobutanoate [mitochondrion] => 2-oxobutanoate [cytoplasm]

90. 3-carboxy-4-methyl-2-oxopentanoate transport (1595)
   (2S)-2-isopropyl-3-oxosuccinate [cytoplasm] => (2S)-2-isopropyl-3-oxosuccinate [mitochondrion]

91. 3-carboxy-4-methyl-2-oxopentanoate transport (reversible) (1595_REV)
   (2S)-2-isopropyl-3-oxosuccinate [mitochondrion] => (2S)-2-isopropyl-3-oxosuccinate [cytoplasm]

92. 3-methyl-2-oxopentanoate transport (1596)
   (S)-3-methyl-2-oxopentanoate [cytoplasm] => (S)-3-methyl-2-oxopentanoate [mitochondrion]

93. 3-methyl-2-oxopentanoate transport (reversible) (1596_REV)
   (S)-3-methyl-2-oxopentanoate [mitochondrion] => (S)-3-methyl-2-oxopentanoate [cytoplasm]

94. 3-octaprenyl-4-hydroxybenzoate transport (1601)
   3-hexaprenyl-4-hydroxybenzoic acid [cytoplasm] => 3-hexaprenyl-4-hydroxybenzoic acid [mitochondrion]

95. 3-octaprenyl-4-hydroxybenzoate transport (reversible) (1601_REV)
   3-hexaprenyl-4-hydroxybenzoic acid [mitochondrion] => 3-hexaprenyl-4-hydroxybenzoic acid [cytoplasm]

96. 4-aminobenzoate transport (1606)
   4-aminobenzoate [cytoplasm] => 4-aminobenzoate [mitochondrion]

97. 4-aminobenzoate transport (reversible) (1606_REV)
   4-aminobenzoate [mitochondrion] => 4-aminobenzoate [cytoplasm]

98. 4-aminobutanal transport (1607)
   4-aminobutanal [cytoplasm] => 4-aminobutanal [mitochondrion]

99. 4-aminobutanal transport (reversible) (1607_REV)
   4-aminobutanal [mitochondrion] => 4-aminobutanal [cytoplasm]

100. 4-aminobutyrate transport (1608)
   gamma-aminobutyrate [cytoplasm] => gamma-aminobutyrate [mitochondrion]

101. 4-aminobutyrate transport (reversible) (1608_REV)
   gamma-aminobutyrate [mitochondrion] => gamma-aminobutyrate [cytoplasm]

102. 4-hydroxy-2-oxoglutarate transport (1609)
   4-hydroxy-2-oxoglutarate [cytoplasm] => 4-hydroxy-2-oxoglutarate [mitochondrion]

103. 4-hydroxy-2-oxoglutarate transport (reversible) (1609_REV)
   4-hydroxy-2-oxoglutarate [mitochondrion] => 4-hydroxy-2-oxoglutarate [cytoplasm]

104. 4-hydroxybenzoate transport (1611)
   4-hydroxybenzoate [cytoplasm] => 4-hydroxybenzoate [mitochondrion]

105. 4-hydroxybenzoate transport (reversible) (1611_REV)
   4-hydroxybenzoate [mitochondrion] => 4-hydroxybenzoate [cytoplasm]

106. 5-aminolevulinate transport (1622)
   5-aminolevulinate [cytoplasm] => 5-aminolevulinate [mitochondrion]

107. 5-aminolevulinate transport (reversible) (1622_REV)
   5-aminolevulinate [mitochondrion] => 5-aminolevulinate [cytoplasm]

108. acetaldehyde transport (1632)
   acetaldehyde [mitochondrion] => acetaldehyde [cytoplasm]

109. acetaldehyde transport (reversible) (1632_REV)
   acetaldehyde [cytoplasm] => acetaldehyde [mitochondrion]

110. adenine transport (1640)
   adenine [cytoplasm] => adenine [mitochondrion]

111. adenine transport (reversible) (1640_REV)
   adenine [mitochondrion] => adenine [cytoplasm]

112. adenosine 3',5'-bisphosphate transport (1642)
   adenosine 3',5'-bismonophosphate [cytoplasm] => adenosine 3',5'-bismonophosphate [mitochondrion]

113. adenosine 3',5'-bisphosphate transport (reversible) (1642_REV)
   adenosine 3',5'-bismonophosphate [mitochondrion] => adenosine 3',5'-bismonophosphate [cytoplasm]

114. D-erythrose 4-phosphate transport (1708)
   D-erythrose 4-phosphate [cytoplasm] => D-erythrose 4-phosphate [mitochondrion]

115. D-erythrose 4-phosphate transport (reversible) (1708_REV)
   D-erythrose 4-phosphate [mitochondrion] => D-erythrose 4-phosphate [cytoplasm]

116. dhnpt transport (1738)
   7,8-dihydroneopterin [cytoplasm] => 7,8-dihydroneopterin [mitochondrion]

117. dhnpt transport (reversible) (1738_REV)
   7,8-dihydroneopterin [mitochondrion] => 7,8-dihydroneopterin [cytoplasm]

118. dihydrofolate transport (1743)
   dihydrofolic acid [cytoplasm] => dihydrofolic acid [mitochondrion]

119. dihydrofolate transport (reversible) (1743_REV)
   dihydrofolic acid [mitochondrion] => dihydrofolic acid [cytoplasm]

120. dihydropteroate transport (1745)
   7,8-dihydropteroate [cytoplasm] => 7,8-dihydropteroate [mitochondrion]

121. dihydropteroate transport (reversible) (1745_REV)
   7,8-dihydropteroate [mitochondrion] => 7,8-dihydropteroate [cytoplasm]

122. dihydroxyacetone phosphate transport (1746)
   dihydroxyacetone phosphate [mitochondrion] => dihydroxyacetone phosphate [cytoplasm]

123. dihydroxyacetone phosphate transport (reversible) (1746_REV)
   dihydroxyacetone phosphate [cytoplasm] => dihydroxyacetone phosphate [mitochondrion]

124. ethanol transport, mitochondrial (1763)
   ethanol [cytoplasm] => ethanol [mitochondrion]

125. ethanol transport, mitochondrial (reversible) (1763_REV)
   ethanol [mitochondrion] => ethanol [cytoplasm]

126. farnesyl diphosphate transport (1766)
   farnesyl diphosphate [cytoplasm] => farnesyl diphosphate [mitochondrion]

127. farnesyl diphosphate transport (reversible) (1766_REV)
   farnesyl diphosphate [mitochondrion] => farnesyl diphosphate [cytoplasm]

128. glycerol-3-phosphate shuttle (1809)
   glycerol 3-phosphate [cytoplasm] => glycerol 3-phosphate [mitochondrion]

129. glycerol-3-phosphate shuttle (reversible) (1809_REV)
   glycerol 3-phosphate [mitochondrion] => glycerol 3-phosphate [cytoplasm]

130. glycoaldehyde transport (1812)
   glycolaldehyde [cytoplasm] => glycolaldehyde [mitochondrion]

131. glycoaldehyde transport (reversible) (1812_REV)
   glycolaldehyde [mitochondrion] => glycolaldehyde [cytoplasm]

132. guanine transport (1819)
   guanine [cytoplasm] => guanine [mitochondrion]

133. guanine transport (reversible) (1819_REV)
   guanine [mitochondrion] => guanine [cytoplasm]

134. hydroxymethylglutaryl-CoA transport (1840)
   3-hydroxy-3-methylglutaryl-CoA [cytoplasm] => 3-hydroxy-3-methylglutaryl-CoA [mitochondrion]

135. hydroxymethylglutaryl-CoA transport (reversible) (1840_REV)
   3-hydroxy-3-methylglutaryl-CoA [mitochondrion] => 3-hydroxy-3-methylglutaryl-CoA [cytoplasm]

136. indole-3-acetate transport (1846)
   indole-3-acetate [cytoplasm] => indole-3-acetate [mitochondrion]

137. indole-3-acetate transport (reversible) (1846_REV)
   indole-3-acetate [mitochondrion] => indole-3-acetate [cytoplasm]

138. isoamyl alcohol transport (1864)
   isoamylol [cytoplasm] => isoamylol [mitochondrion]

139. isoamyl alcohol transport (reversible) (1864_REV)
   isoamylol [mitochondrion] => isoamylol [cytoplasm]

140. L-erythro-4-hydroxyglutamate transport (1884)
   erythro-4-hydroxy-L-glutamic acid [cytoplasm] => erythro-4-hydroxy-L-glutamic acid [mitochondrion]

141. L-erythro-4-hydroxyglutamate transport (reversible) (1884_REV)
   erythro-4-hydroxy-L-glutamic acid [mitochondrion] => erythro-4-hydroxy-L-glutamic acid [cytoplasm]

142. L-proline transport (1905)
   L-proline [cytoplasm] => L-proline [mitochondrion]

143. L-proline transport (reversible) (1905_REV)
   L-proline [mitochondrion] => L-proline [cytoplasm]

144. panthetheine 4'-phosphate transport (1996)
   pantetheine 4'-phosphate [cytoplasm] => pantetheine 4'-phosphate [mitochondrion]

145. panthetheine 4'-phosphate transport (reversible) (1996_REV)
   pantetheine 4'-phosphate [mitochondrion] => pantetheine 4'-phosphate [cytoplasm]

146. protoporphyrinogen IX transport (2022)
   protoporphyrinogen [cytoplasm] => protoporphyrinogen [mitochondrion]

147. protoporphyrinogen IX transport (reversible) (2022_REV)
   protoporphyrinogen [mitochondrion] => protoporphyrinogen [cytoplasm]

148. PRPP transport (2023)
   PRPP [cytoplasm] => PRPP [mitochondrion]

149. PRPP transport (reversible) (2023_REV)
   PRPP [mitochondrion] => PRPP [cytoplasm]

150. quinolinate transport (2036)
   quinolinate [cytoplasm] => quinolinate [mitochondrion]

151. quinolinate transport (reversible) (2036_REV)
   quinolinate [mitochondrion] => quinolinate [cytoplasm]

152. S-adenosyl-L-homocysteine transport (2042)
   S-adenosyl-L-homocysteine [cytoplasm] => S-adenosyl-L-homocysteine [mitochondrion]

153. S-adenosyl-L-homocysteine transport (reversible) (2042_REV)
   S-adenosyl-L-homocysteine [mitochondrion] => S-adenosyl-L-homocysteine [cytoplasm]

154. valine transport (2093)
   L-valine [cytoplasm] => L-valine [mitochondrion]

155. valine transport (reversible) (2093_REV)
   L-valine [mitochondrion] => L-valine [cytoplasm]

156. heme a transport (4040)
   heme a [mitochondrion] => heme a [cytoplasm]

157. heme a transport (reversible) (4040_REV)
   heme a [cytoplasm] => heme a [mitochondrion]